One subsystem of AGORA2 Acinetobacter baumannii UMB001, a genome-scale metabolic model of Acinetobacter baumannii UMB001, version 2.01: 4 reactions and 7 genes.

1. 2,5-dioxopentanoate:NADP+ 5-oxidoreductase, EC 1.2.1.3, 1.2.1.26
   2,5-Dioxopentanoate + H2O + NADP+ <=> 2-Oxoglutarate + 2 H+ + NADPH  (cytosol)
   Genes: UMB001_RS0107415 or UMB001_RS21205 or UMB001_RS0111425 or UMB001_RS21200

2. arabinose-5-phosphate isomerase, EC 5.3.1.13
   D-ribulose 5-phosphate(2-) <=> D-Arabinose 5-phosphate  (cytosol)
   Genes: UMB001_RS0109445

3. L-ribulose-5-phosphate 3-epimerase, EC 5.1.3.22, 5.-.-.-
   L-Ribulose 5-phosphate <=> L-Xylulose 5-phosphate  (cytosol)
   Genes: 933263.3.2526_38.peg

4. D-Xylonate hydro-lyase, EC 4.2.1.82
   D-Xylonate => 2-Dehydro-3-deoxy-D-xylonate + H2O  (cytosol)
   Genes: UMB001_RS0113375

Subsystem: Pentose and glucuronate interconversions